The Consensus Genome-Scale Metabolic Model of Yeast (SysBioChalmers/overflow): Thiamine metabolism
Organism: Saccharomyces cerevisiae S288C
25 reactions and 11 genes.

1. thiamin diphosphatase, EC 3.1.3.2
   0.212468 prot_P24031 [cytoplasm] + 2 H2O [extracellular] + TDP [extracellular] => H+ [extracellular] + 2 phosphate [extracellular] + thiamine [extracellular]
   Genes: PHO3
   Note: MetaNetX ID curated (PR #220)

2. thiamin phosphatase, EC 3.1.3.2
   0.01578 prot_P24031 [cytoplasm] + H2O [extracellular] + TMP [extracellular] => phosphate [extracellular] + thiamine [extracellular]
   Genes: PHO3

3. 4-amino-5-hydroxymethyl-2-methylpyrimidine synthetase
   15.525 prot_P43534 + 5'-phosphoribosyl-5-aminoimidazole => 4-amino-5-hydroxymethyl-2-methylpyrimidine + glycolaldehyde + H+ + phosphate  (cytoplasm)
   Genes: THI5
   Note: model.S(601,2491) curated (PR #222)

4. hydroxymethylpyrimidine kinase (ATP), EC 2.7.1.49, 2.7.4.7
   39.5795 prot_Q08224 + 4-amino-5-hydroxymethyl-2-methylpyrimidine + ATP => 4-amino-2-methyl-5-phosphomethylpyrimidine + ADP + H+  (cytoplasm)
   Genes: THI20

5. phosphomethylpyrimidine kinase, EC 2.7.1.49, 2.7.4.7
   39.5795 prot_Q08224 + 4-amino-2-methyl-5-phosphomethylpyrimidine + ATP => 4-amino-2-methyl-5-diphosphomethylpyrimidine + ADP  (cytoplasm)
   Genes: THI20
   Evidence: PMID 10383756

6. thiamine-phosphate diphosphorylase, EC 2.5.1.3, 2.7.1.50
   3.88458 prot_P41835 + 4-amino-2-methyl-5-diphosphomethylpyrimidine + 4-methyl-5-(2-phosphonooxyethyl)thiazole + H+ => diphosphate + TMP  (cytoplasm)
   Genes: THI6

7. thiamin phosphatase
   0.0158694 prot_P52290 + H2O + TMP => phosphate + thiamine  (cytoplasm)
   Genes: DIA3

8. thiamine diphosphokinase, EC 2.7.6.2
   147.407 prot_P35202 + ATP + thiamine => AMP + H+ + TDP  (cytoplasm)
   Genes: THI80

9. thiamine-diphosphate kinase, EC 2.7.6.2
   147.407 prot_P35202 + ATP + TDP => ADP + thiamine(1+) triphosphate(4-)  (cytoplasm)
   Genes: THI80

10. thiaminase
   1.01397 prot_standard + H2O + thiamine => 4-amino-5-hydroxymethyl-2-methylpyrimidine + 5-(2-hydroxyethyl)-4-methylthiazole + H+  (cytoplasm)

11. hydroxymethylpyrimidine kinase (ATP), EC 2.7.1.49, 2.7.4.7
   39.6214 prot_Q08975 + 4-amino-5-hydroxymethyl-2-methylpyrimidine + ATP => 4-amino-2-methyl-5-phosphomethylpyrimidine + ADP + H+  (cytoplasm)
   Genes: THI21

12. phosphomethylpyrimidine kinase, EC 2.7.1.49, 2.7.4.7
   39.6214 prot_Q08975 + 4-amino-2-methyl-5-phosphomethylpyrimidine + ATP => 4-amino-2-methyl-5-diphosphomethylpyrimidine + ADP  (cytoplasm)
   Genes: THI21
   Evidence: PMID 10383756

13. thiamine phosphate synthase, EC 2.5.1.3
   3.88458 prot_P41835 + 4-amino-2-methyl-5-diphosphomethylpyrimidine + 2 H+ + 2-(2-carboxy-4-methylthiazol-5-yl)ethyl phosphate => CO2 + diphosphate + TMP  (cytoplasm)
   Genes: THI6
   Note: New rxns from databases curation (PR #304)

14. thiamine-phosphate kinase
   1.01397 prot_standard + ATP + TMP => ADP + TDP  (cytoplasm)

15. thiamine phosphate synthase (reversible), EC 2.5.1.3
   3.88458 prot_P41835 + CO2 + diphosphate + TMP => 4-amino-2-methyl-5-diphosphomethylpyrimidine + 2 H+ + 2-(2-carboxy-4-methylthiazol-5-yl)ethyl phosphate  (cytoplasm)
   Genes: THI6
   Note: New rxns from databases curation (PR #304)

16. phosphomethylpyrimidine kinase, EC 2.7.1.49, 2.7.4.7
   51.8513 prot_Q06490 + 4-amino-2-methyl-5-phosphomethylpyrimidine + ATP => 4-amino-2-methyl-5-diphosphomethylpyrimidine + ADP  (cytoplasm)
   Genes: THI22
   Evidence: PMID 10383756

17. hydroxymethylpyrimidine kinase (ATP), EC 2.7.1.49, 2.7.4.7
   2.27138 prot_Q06490 + 4-amino-5-hydroxymethyl-2-methylpyrimidine + ATP => 4-amino-2-methyl-5-phosphomethylpyrimidine + ADP + H+  (cytoplasm)
   Genes: THI22

18. hydroxyethylthiazole kinase, EC 2.5.1.3, 2.7.1.50
   3.88458 prot_P41835 + 5-(2-hydroxyethyl)-4-methylthiazole + ATP => 4-methyl-5-(2-phosphonooxyethyl)thiazole + ADP + H+  (cytoplasm)
   Genes: THI6

19. farnesyl diphosphatase, EC 3.1.7.6
   0.148128 prot_P11491 + farnesyl diphosphate + H2O => diphosphate + farnesol  (cytoplasm)
   Genes: PHO8
   Note: New rxns from databases curation (PR #304)

20. L-cysteine:sulfur-acceptor sulfurtransferase, EC 2.8.1.7
   17.3905 prot_P25374 [cytoplasm] + (sulfur carrier)-H [mitochondrion] + L-cysteine [mitochondrion] => L-alanine [mitochondrion] + (sulfur carrier)-SH [mitochondrion]
   Genes: NFS1
   Note: added after new annotation (PR #142)

21. L-cysteine:sulfur-acceptor sulfurtransferase (reversible), EC 2.8.1.7
   0.110355 prot_P25374 [cytoplasm] + L-alanine [mitochondrion] + (sulfur carrier)-SH [mitochondrion] => (sulfur carrier)-H [mitochondrion] + L-cysteine [mitochondrion]
   Genes: NFS1
   Note: added after new annotation (PR #142)

22. Thiamine thiazole synthase (Thiazole biosynthetic enzyme)
   0.21298 prot_P32318 + L-glycine + NAD + Sulfur donor => 3 H2O + nicotinamide + ADP-5-ethyl-4-methylthiazole-2-carboxylate  (cytoplasm)
   Genes: THI4
   Note: added after new annotation (PR #142) | MetaNetX ID curated (PR #220)

23. Thiamine thiazole synthase (Thiazole biosynthetic enzyme) (reversible)
   0.228479 prot_P32318 + 3 H2O + nicotinamide + ADP-5-ethyl-4-methylthiazole-2-carboxylate => L-glycine + NAD + Sulfur donor  (cytoplasm)
   Genes: THI4
   Note: added after new annotation (PR #142) | MetaNetX ID curated (PR #220)

24. adenylated thiazole synthase, EC 2.4.2.60
   0.21298 prot_P32318 + hydrogen sulfide + L-glycine + NAD => H+ + 3 H2O + nicotinamide + ADP-5-ethyl-4-methylthiazole-2-carboxylate  (cytoplasm)
   Genes: THI4

25. HET-P synthase (thiazole synthase)
   0.228479 prot_P32318 + H2O + ADP-5-ethyl-4-methylthiazole-2-carboxylate => 4-methyl-5-(2-phosphonooxyethyl)thiazole + AMP + CO2 + H+  (cytoplasm)
   Genes: THI4